One subsystem of Path2Models BMID000000142822, a genome-scale metabolic model of Chlamydia trachomatis serovar A (strain A2497): 15 reactions and 23 genes.
The model assigns no subsystems; reactions are grouped by the KEGG pathway of their KEGG reaction, so a group may be only a fragment of its pathway. Arrows are two-way because the pipeline did not curate directions.

- ADP + phosphate + succinyl-CoA(5-) <=> CoA + succinate(2-) + ATP in the intracellular. Succinate:CoA ligase (ADP-forming) (EC 6.2.1.4, 6.2.1.5), encoded by CTO_0895 or CTO_0896.
- H(+) + succinate(2-) + FAD <=> H(+) + FADH2 + fumarate(2-) in the intracellular. Succinate:(acceptor) oxidoreductase (EC 1.3.5.1, 1.3.99.1), encoded by CTO_0641 or CTO_0642 or CTO_0643 or CTO_0644.
- H2O + fumarate(2-) <=> (S)-malate in the intracellular. (S)-malate hydro-lyase (fumarate-forming) (EC 4.2.1.2), encoded by CTO_0932.
- H(+) + NADH(2-) + oxaloacetate <=> NAD(+) + (S)-malate in the intracellular. (S)-malate:NAD+ oxidoreductase (EC 1.1.1.299, 1.1.1.37, 1.1.1.38), encoded by CTO_0410.
- succinyl-CoA(5-) + (S)-malate <=> (S)-malyl-CoA + succinate(2-) in the intracellular. succinyl-CoA:malate CoA-transferase (EC 2.8.3.-), encoded by CTO_0895 or CTO_0896.
- H(+) + NADH(2-) + (6R)-5,10-methylenetetrahydrofolate <=> 5-methyltetrahydrofolate(2-) + NAD(+) in the intracellular. 5-methyltetrahydrofolate:NAD+ oxidoreductase (EC 1.5.1.20), no gene assigned.
- H(+) + malonyl-CoA(5-) + ADP + phosphate <=> acetyl-CoA(4-) + ATP + bicarbonate in the intracellular. Acetyl-CoA:carbon-dioxide ligase (ADP-forming) (EC 6.4.1.2), encoded by CTO_0130 or CTO_0131 or CTO_0287 or CTO_0315.
- H(+) + CO(2) + reduced ferredoxin + acetyl-CoA(4-) <=> CoA + oxidized ferredoxin + pyruvate in the intracellular. pyruvate:ferredoxin 2-oxidoreductase (CoA-acetylating) (EC 1.2.7.-, 1.2.7.1), encoded by CTO_0267 or CTO_0268 or CTO_0269 or CTO_0607.
- 2 H(+) + CO(2) + 2 reduced ferredoxin + succinyl-CoA(5-) <=> CoA + 2 oxidized ferredoxin + 2-oxoglutarate in the intracellular. 2-oxoglutarate:ferredoxin oxidoreductase (decarboxylating) (EC 1.2.7.3), encoded by CTO_0058 or CTO_0059 or CTO_0435 or CTO_0607.
- H2O + pyruvate + ATP <=> 2 H(+) + AMP + phosphoenolpyruvate + phosphate in the intracellular. ATP:pyruvate,water phosphotransferase (EC 2.7.9.2), encoded by CTO_0360.
- H(+) + oxaloacetate + phosphate <=> CO(2) + H2O + phosphoenolpyruvate in the intracellular. phosphate:oxaloacetate carboxy-lyase (adding phosphate;phosphoenolpyruvate-forming) (EC 4.1.1.31), encoded by CTO_0772.
- (6R)-5,10-methylenetetrahydrofolate + NADP(+) <=> (6R)-5,10-methenyltetrahydrofolate + NADPH in the intracellular. 5,10-methylenetetrahydrofolate:NADP+ oxidoreductase (EC 1.5.1.5), encoded by CTO_0083 or MetaCyc_GJU4_82_MONOMER.
- H2O + (6R)-5,10-methenyltetrahydrofolate <=> H(+) + 10-formyltetrahydrofolate(2-) in the intracellular. 5,10-Methenyltetrahydrofolate 5-hydrolase (decyclizing) (EC 3.5.4.9, 6.3.4.3), encoded by CTO_0083 or MetaCyc_GJU4_82_MONOMER.
- ATP + formate + (6S)-5,6,7,8-tetrahydrofolate <=> 10-formyltetrahydrofolate(2-) + ADP + phosphate in the intracellular. Formate:tetrahydrofolate ligase (ADP-forming) (EC 3.5.4.9, 6.3.4.3), no gene assigned.
- H2O + cis-aconitate(3-) <=> citrate in the intracellular. citrate hydro-lyase (cis-aconitate-forming) (EC 4.2.1.3, 4.2.1.4), no gene assigned.

Genes: CTO_0895, CTO_0896, CTO_0932, CTO_0410, CTO_0130, CTO_0131, CTO_0287, CTO_0315, CTO_0641, CTO_0642, CTO_0643, CTO_0644, CTO_0083, MetaCyc_GJU4_82_MONOMER, CTO_0267, CTO_0268, CTO_0269, CTO_0607, CTO_0772, CTO_0360, CTO_0058, CTO_0059, CTO_0435

Subsystem: Carbon fixation pathways in prokaryotes